One subsystem of blankName (saracardoso/Metabolic_Models), a genome-scale metabolic model of Homo sapiens: 32 reactions and 31 genes.

1. MAR03986
   2 chitin-component + H2O -> chitobiose  (extracellular)
   Genes: CHIT1 or CHIA
   Evidence: PMID 17267599 Closed in the default model.

2. MAR03988, EC 3.2.1.52
   chitobiose + H2O -> 2 N-acetylglucosamine  (lysosome)
   Genes: HEXB or HEXD or HEXA
   Evidence: PMID 10481922, 2423070, 6219664, 758959

3. MAR04124, EC 4.1.1.35
   H+ + UDP-glucuronate -> CO2 + UDP-xylose  (endoplasmic reticulum)
   Genes: UXS1
   Evidence: PMID 11877387

4. MAR04494, EC 2.7.1.1
   ATP + glucosamine -> ADP + glucosamine-6-phosphate + H+  (cytosol)
   Genes: GCK or HKDC1 or HK1 or HK2 or HK3
   Evidence: PMID 16906315, 7061426, 7150652, 8717435 Closed in the default model.

5. MAR04299, EC 3.5.99.6
   glucosamine-6-phosphate + H2O -> fructose-6-phosphate + H+ + NH3  (cytosol)
   Genes: GNPDA1 or GNPDA2
   Evidence: PMID 10481053, 12965206, 14484386, 7577655

6. MAR04300, EC 2.6.1.16
   fructose-6-phosphate + glutamine -> glucosamine-6-phosphate + glutamate  (cytosol)
   Genes: GFPT2 or GFPT1
   Evidence: PMID 10806197, 1247594 Closed in the default model.

7. MAR04628, EC 2.3.1.4
   acetyl-CoA + glucosamine-6-phosphate -> CoA + H+ + N-acetylglucosamine-6-phosphate  (cytosol)
   Genes: GNPNAT1
   Evidence: PMID 10777580, 13428743, 2390284

8. MAR04629, EC 3.5.1.25
   H2O + N-acetylglucosamine-6-phosphate -> acetate + glucosamine-6-phosphate  (cytosol)
   Genes: AMDHD2 or CEMP1

9. MAR04631, EC 5.4.2.3
   N-acetylglucosamine-6-phosphate -> N-acetylglucosamine-1-phosphate  (cytosol)
   Genes: PGM3
   Evidence: PMID 11004509, 1149741

10. MAR04158, EC 2.7.7.23
   H+ + N-acetylglucosamine-1-phosphate + UTP -> PPi + UDP-N-acetylglucosamine  (cytosol)
   Genes: UAP1 or UAP1L1
   Evidence: PMID 6303311

11. MAR04159, EC 5.1.3.7
   UDP-N-acetyl-D-galactosamine <-> UDP-N-acetylglucosamine  (cytosol)
   Genes: GALE
   Evidence: PMID 11841944, 2820646, 656081

12. MAR04526, EC 5.1.3.14
   H2O + UDP-N-acetylglucosamine -> H+ + N-acetyl-D-mannosamine + UDP  (cytosol)
   Genes: GNE
   Evidence: PMID 10431835, 15748884, 3740419, 4337336, 5063602, 5417402, 9305887, 9305888

13. MAR04527, EC 5.1.3.8
   N-acetyl-D-mannosamine <-> N-acetylglucosamine  (cytosol)
   Genes: RENBP
   Evidence: PMID 10502668, 11098137, 3977862, 3995085, 6303311, 9990133

14. MAR04524, EC 2.7.1.59
   ATP + N-acetylglucosamine -> ADP + H+ + N-acetylglucosamine-6-phosphate  (cytosol)
   Genes: NAGK
   Evidence: PMID 10824116, 9523722

15. MAR04528, EC 2.7.1.60
   ATP + N-acetyl-D-mannosamine -> ADP + H+ + N-acetylmannosamine-6-phosphate  (cytosol)
   Genes: GNE
   Evidence: PMID 10431835, 6303311

16. MAR04529, EC 2.5.1.56, 2.5.1.57
   H2O + N-acetylmannosamine-6-phosphate + PEP -> N-acetylneuraminate-9-phosphate + Pi  (cytosol)
   Genes: NANS
   Evidence: PMID 10749855, 11886839, 3977862, 6093772

17. MAR04530, EC 3.1.3.29
   H2O + N-acetylneuraminate-9-phosphate -> N-acetylneuraminate + Pi  (cytosol)
   Genes: NANP
   Evidence: PMID 16237198, 6093772, 6651781

18. MAR04531, EC 1.14.18.2
   H+ + N-acetylneuraminate + NADH + O2 -> H2O + NAD+ + neungc  (cytosol)
   Evidence: PMID 11522391, 12192086

19. MAR04532, EC 2.7.7.43
   CMP-neuNGc + PPi <-> CTP + neungc  (cytosol)
   Genes: CMAS
   Evidence: PMID 1577759, 422125, 4288894, 4803836, 9689047

20. MAR08377, EC 2.7.7.43
   CTP + N-acetylneuraminate -> CMP-N-acetylneuraminate + PPi  (cytosol)
   Genes: CMAS

21. MAR08373
   N-acetyl-D-mannosamine + pyruvate <-> N-acetylneuraminate  (cytosol)
   Genes: NPL

22. MAR04525, EC 5.1.3.14
   H2O + UDP-N-acetylglucosamine -> H+ + N-acetyl-D-mannosamine + UDP  (endoplasmic reticulum)
   Genes: GNE
   Evidence: PMID 10431835, 15748884, 3740419, 4337336, 5063602, 5417402, 9305887, 9305888

23. MAR04533, EC 1.14.18.2
   CMP-neuNGc + H2O + NAD+ -> CMP-N-acetylneuraminate + H+ + NADH + O2  (cytosol)
   Evidence: PMID 11211935, 2249689, 8112313 Closed in the default model.

24. MAR04534, EC 1.14.18.2
   CMP-neuNGc + H2O + NADP+ -> CMP-N-acetylneuraminate + H+ + NADPH + O2  (cytosol)
   Evidence: PMID 10052592, 1964451, 2249689

25. MAR04536, EC 2.7.7.43
   CMP-N-acetylneuraminate + PPi <-> CTP + N-acetylneuraminate  (nucleus)
   Genes: CMAS
   Evidence: PMID 6084482, 9689047

26. MAR08366
   ATP + N-acetylgalactosamine -> ADP + H+ + N-acetylgalactosamine-1-phosphate  (cytosol) Closed in the default model.

27. MAR08368
   H+ + N-acetylgalactosamine-1-phosphate + UTP -> PPi + UDP-N-acetyl-D-galactosamine  (cytosol) Closed in the default model.

28. MAR08367
   ITP + N-acetylgalactosamine -> H+ + IDP + N-acetylgalactosamine-1-phosphate  (cytosol) Closed in the default model.

29. MAR08371
   H2O + mannose-6-phosphate + PEP -> 3-deoxy-D-glycero-D-galacto-2-nonulosonic acid-9-phosphate + Pi  (cytosol)
   Genes: NANS

30. MAR08372
   3-deoxy-D-glycero-D-galacto-2-nonulosonic acid-9-phosphate + H2O -> 3-deoxy-D-glycero-D-galacto-2-nonulosonic acid + Pi  (cytosol)

31. MAR08375, EC 3.2.1.14
   chitin-component + H2O -> N-acetylglucosamine  (cytosol)
   Genes: MANSC1 or CHI3L1 or CHIT1 or CHIA Closed in the default model.

32. MAR08376, EC 3.2.1.14
   chitin-component + H2O -> N-acetylglucosamine  (extracellular)
   Genes: CHIA Closed in the default model.

Subsystem: Amino sugar and nucleotide sugar metabolism